Cardiolipin Biosynthesis CL(18:0/16:1(9Z)/18:1(9Z)/16:1(9Z)) (SMP0027989, PW028866)

Organism: Homo sapiens
Category: Metabolite Pathway / Metabolic

Description:
Cardiolipin (CL) is an important component of the inner mitochondrial membrane where it constitutes about 20% of the total lipid composition. It is essential for the optimal function of numerous enzymes that are involved in mitochondrial energy metabolism. (Wikipedia) Cardiolipin biosynthesis occurs mainly in the mitochondria, but there also exists an alternative synthesis route for CDP-diacylglycerol that takes place in the endoplasmic reticulum. This second route may supplement this pathway. All membrane-localized enzymes are coloured dark green in the image. First, dihydroxyacetone phosphate (or glycerone phosphate) from glycolysis is used by the cytosolic enzyme glycerol-3-phosphate dehydrogenase [NAD(+)] to synthesize sn-glycerol 3-phosphate. Second, the mitochondrial outer membrane enzyme glycerol-3-phosphate acyltransferase esterifies an acyl-group to the sn-1 position of sn-glycerol 3-phosphate to form 1-acyl-sn-glycerol 3-phosphate (lysophosphatidic acid or LPA). Third, the enzyme 1-acyl-sn-glycerol-3-phosphate acyltransferase converts LPA into phosphatidic acid (PA or 1,2-diacyl-sn-glycerol 3-phosphate) by esterifying an acyl-group to the sn-2 position of the glycerol backbone. PA is then transferred to the inner mitochondrial membrane to continue cardiolipin synthesis. Fourth, magnesium-dependent phosphatidate cytidylyltransferase catalyzes the conversion of PA into CDP-diacylglycerol. Fifth, CDP-diacylglycerol--glycerol-3-phosphate 3-phosphatidyltransferase synthesizes phosphatidylglycerophosphate (PGP). Sixth, phosphatidylglycerophosphatase and protein-tyrosine phosphatase dephosphorylates PGP to form phosphatidylglycerol (PG). Last, cardiolipin synthase catalyzes the synthesis of cardiolipin by transferring a phosphatidyl group from a second CDP-diacylglycerol to PG. It requires a divalent metal cation cofactor.

Reactions:
1. NADH + Dihydroxyacetone phosphate + Hydrogen Ion => NAD + Glycerol 3-phosphate; enzyme: Glycerol-3-phosphate dehydrogenase [NAD(+)], cytoplasmic (GPD1)
2. Stearoyl-CoA + Glycerol 3-phosphate => Coenzyme A + LPA(18:0/0:0); enzyme: Glycerol-3-phosphate acyltransferase 1, mitochondrial (GPAM)
3. LPA(18:0/0:0) + Palmitoleyl-CoA => Coenzyme A + PA(18:0/16:1(9Z)); enzyme: 1-acyl-sn-glycerol-3-phosphate acyltransferase epsilon (AGPAT5)
4. Cytidine triphosphate + PA(18:0/16:1(9Z)) => Pyrophosphate + CDP-DG(18:0/16:1(9Z)); enzyme: Phosphatidate cytidylyltransferase 2 (CDS2); EC 2.7.7.41
5. CDP-DG(18:0/16:1(9Z)) + Glycerol 3-phosphate => Cytidine monophosphate + PGP(18:0/16:1(9Z)); enzyme: CDP-diacylglycerol--glycerol-3-phosphate 3-phosphatidyltransferase, mitochondrial (PGS1); EC 2.7.8.5
6. Water + PGP(18:0/16:1(9Z)) => PG(18:0/16:1(9Z)) + Phosphate; enzyme: Phosphatidylglycerophosphatase and protein-tyrosine phosphatase 1 (PTPMT1)
7. PG(18:0/16:1(9Z)) + CDP-DG(18:1(9Z)/16:1(9Z)) => Cytidine monophosphate + CL(18:0/16:1(9Z)/18:1(9Z)/16:1(9Z)); enzyme: Cardiolipin synthase (CRLS1)

Linked pathways:
Glycolysis via Dihydroxyacetone phosphate

Proteins:
Phosphatidate cytidylyltransferase 2 (CDS2, O95674); Cardiolipin synthase (CRLS1, Q9UJA2); CDP-diacylglycerol--glycerol-3-phosphate 3-phosphatidyltransferase, mitochondrial (PGS1, Q32NB8); Glycerol-3-phosphate acyltransferase 1, mitochondrial (GPAM, Q9HCL2); Glycerol-3-phosphate dehydrogenase [NAD(+)], cytoplasmic (GPD1, P21695); Phosphatidylglycerophosphatase and protein-tyrosine phosphatase 1 (PTPMT1, Q8WUK0); 1-acyl-sn-glycerol-3-phosphate acyltransferase epsilon (AGPAT5, Q9NUQ2)

Metabolites:
CDP-DG(18:0/16:1(9Z)); CDP-DG(18:1(9Z)/16:1(9Z)); CL(18:0/16:1(9Z)/18:1(9Z)/16:1(9Z)); Coenzyme A; Cytidine monophosphate; Cytidine triphosphate; Dihydroxyacetone phosphate; Glycerol 3-phosphate; Hydrogen Ion; LPA(18:0/0:0); NAD; NADH; PA(18:0/16:1(9Z)); PG(18:0/16:1(9Z)); PGP(18:0/16:1(9Z)); Palmitoleyl-CoA; Phosphate; Pyrophosphate; Stearoyl-CoA; Water

References:
PMID 16678169, PMID 21173190, PMID 22409430, PMID 18238778, PMID 16460752, PMID 24549054, PMID 7772607, PMID 14702039, PMID 17974005